Path2Models BMID000000141761: Vitamin B6 metabolism
Organism: Sulfuricurvum kujiense (strain ATCC BAA-921 / DSM 16994 / JCM 11577 / YK-1)
8 reactions and 7 genes.
The model assigns no subsystems; reactions are grouped by the KEGG pathway of their KEGG reaction, so a group may be only a fragment of its pathway. Arrows are two-way because the pipeline did not curate directions.

1. pyridoxine 5'-phosphate synthase (MNXR8716_i), EC 2.6.99.2
   H(+) + 2 H2O + pyridoxine 5'-phosphate(2-) + phosphate ⇌ 3-ammonio-2-oxopropyl phosphate(1-) + 1-deoxy-D-xylulose 5-phosphate(2-)  (intracellular)
   Genes: Sulku_0976 or MetaCyc_GHTQ_1002_MONOMER

2. R07406 (MNXR60406_i), EC 1.1.1.262
   2 H(+) + (2S)-2-amino-3-oxo-4-(phosphonatooxy)butanoate ⇌ 3-ammonio-2-oxopropyl phosphate(1-) + CO(2)  (intracellular)

3. Pyridoxine 5-phosphate:oxygen oxidoreductase (MNXR4138_i), EC 1.4.3.5
   dioxygen + pyridoxine 5'-phosphate(2-) ⇌ pyridoxal 5'-phosphate + hydrogen peroxide  (intracellular)

4. O-Phospho-4-hydroxy-L-threonine phospho-lyase (adding water) (MNXR239_i), EC 4.2.3.1
   H2O + 4-(phosphonooxy)-L-threonine ⇌ 4-hydroxy-L-threonine + phosphate  (intracellular)
   Genes: Sulku_1019

5. NAD-dependent threonine 4-phosphate dehydrogenase (MNXR56517_i), EC 1.1.1.262
   2 H(+) + NADH(2-) + (2S)-2-amino-3-oxo-4-(phosphonatooxy)butanoate ⇌ 4-(phosphonooxy)-L-threonine + NAD(+)  (intracellular)
   Genes: Sulku_0975 or MetaCyc_GHTQ_1001_MONOMER

6. 4-phospho-D-erythronate:NAD+ 2-oxidoreductase (MNXR4160_i), EC 1.1.1.290
   H(+) + NADH(2-) + (R)-3-hydroxy-2-oxo-4-(phosphonatoooxy)butanoate ⇌ 4-O-phosphonato-D-erythronate(3-) + NAD(+)  (intracellular)
   Genes: MetaCyc_GHTQ_2449_MONOMER

7. D-erythrose 4-phosphate:NAD+ oxidoreductase (MNXR1822_i), EC 1.2.1.72
   H2O + D-erythrose 4-phosphate(2-) + NAD(+) ⇌ 2 H(+) + NADH(2-) + 4-O-phosphonato-D-erythronate(3-)  (intracellular)
   Genes: MetaCyc_GHTQ_297_MONOMER

8. O-Phospho-4-hydroxy-L-threonine:2-oxoglutarate aminotransferase (MNXR32039_i), EC 2.6.1.52
   2-oxoglutarate + 4-(phosphonooxy)-L-threonine ⇌ (R)-3-hydroxy-2-oxo-4-(phosphonatoooxy)butanoate + L-glutamate  (intracellular)